A KEGG organism pathway
Organism: Verminephrobacter eiseniae (Prokaryotes > Bacteria > Betaproteobacteria > Verminephrobacter) (part 2 of 9)
Projected from a reference pathway through KEGG orthologs, so not all of it need apply to this organism.

[Reaction sequence 5]
(7) Succinyl-CoA <=> Succinate. ATP + Succinate + CoA <=> ADP + Orthophosphate + Succinyl-CoA (R00405, EC 6.2.1.5). Catalysed by succinyl-CoA synthetase alpha subunit: Veis_2729; succinyl-CoA synthetase beta subunit: Veis_2730.
(8) Succinate <=> Fumarate. Quinone + Succinate <=> Hydroquinone + Fumarate (R02164, EC 1.3.5.1). Catalysed by succinate dehydrogenase flavoprotein subunit: Veis_4352; succinate dehydrogenase iron-sulfur subunit: Veis_4351; succinate dehydrogenase cytochrome b subunit: Veis_4354; succinate dehydrogenase membrane anchor subunit: Veis_4353; succinate dehydrogenase flavoprotein subunit: Veis_2512; succinate dehydrogenase iron-sulfur subunit: Veis_2515; succinate dehydrogenase subunit C: Veis_2514; succinate dehydrogenase subunit D: Veis_2513.
(9) Fumarate <=> (S)-Malate. (S)-Malate <=> Fumarate + H2O (R01082, EC 4.2.1.2). Catalysed by fumarate hydratase, class I: Veis_3214; fumarate hydratase subunit alpha: Veis_3057; fumarate hydratase subunit beta: Veis_3058; fumarate hydratase, class II: Veis_3215, Veis_4596.
(10) (S)-Malate <=> Oxaloacetate. (S)-Malate + NAD+ <=> Oxaloacetate + NADH + H+ (R00342, EC 1.1.1.37). Catalysed by malate dehydrogenase: Veis_4356.

[Reaction sequence 6]
(1) Pyruvate <=> (S)-2-Acetolactate. (S)-2-Acetolactate + CO2 <=> 2 Pyruvate (R00226, EC 2.2.1.6). Catalysed by acetolactate synthase I/II/III large subunit: Veis_0339, Veis_0789, Veis_0790, Veis_1745, Veis_1933, Veis_4212, Veis_4509; acetolactate synthase I/III small subunit: Veis_1746.
(2) (S)-2-Acetolactate <=> 3-Hydroxy-3-methyl-2-oxobutanoic acid (R05071, EC 1.1.1.86). Catalysed by ketol-acid reductoisomerase: Veis_1747.
(3) 3-Hydroxy-3-methyl-2-oxobutanoic acid => (R)-2,3-Dihydroxy-3-methylbutanoate. (R)-2,3-Dihydroxy-3-methylbutanoate + NADP+ <=> 3-Hydroxy-3-methyl-2-oxobutanoic acid + NADPH + H+ (R04440, EC 1.1.1.86). Catalysed by ketol-acid reductoisomerase: Veis_1747.
Alternative to steps 2-3: (S)-2-Acetolactate => (R)-2,3-Dihydroxy-3-methylbutanoate. (R)-2,3-Dihydroxy-3-methylbutanoate + NADP+ <=> (S)-2-Acetolactate + NADPH + H+ (R04439, EC 1.1.1.86). Catalysed by ketol-acid reductoisomerase: Veis_1747.
(4) (R)-2,3-Dihydroxy-3-methylbutanoate <=> 3-Methyl-2-oxobutanoic acid. (R)-2,3-Dihydroxy-3-methylbutanoate <=> 3-Methyl-2-oxobutanoic acid + H2O (R04441, EC 4.2.1.9). Catalysed by dihydroxy-acid dehydratase: Veis_3222, Veis_4523.
(5) 3-Methyl-2-oxobutanoic acid <=> L-Valine. L-Valine + 2-Oxoglutarate <=> 3-Methyl-2-oxobutanoic acid + L-Glutamate (R01214, EC 2.6.1.42). Catalysed by branched-chain amino acid aminotransferase: Veis_2475.
(6) New starting compound: 2-Oxobutanoate <=> (S)-2-Aceto-2-hydroxybutanoate. Pyruvate + 2-Oxobutanoate <=> (S)-2-Aceto-2-hydroxybutanoate + CO2 (R08648, EC 2.2.1.6). Catalysed by acetolactate synthase I/II/III large subunit: Veis_0339, Veis_0789, Veis_0790, Veis_1745, Veis_1933, Veis_4212, Veis_4509; acetolactate synthase I/III small subunit: Veis_1746.
(7) (S)-2-Aceto-2-hydroxybutanoate <=> (R)-3-Hydroxy-3-methyl-2-oxopentanoate (R05069, EC 1.1.1.86). Catalysed by ketol-acid reductoisomerase: Veis_1747.
(8) (R)-3-Hydroxy-3-methyl-2-oxopentanoate => (R)-2,3-Dihydroxy-3-methylpentanoate. (R)-2,3-Dihydroxy-3-methylpentanoate + NADP+ <=> (R)-3-Hydroxy-3-methyl-2-oxopentanoate + NADPH + H+ (R05068, EC 1.1.1.86). Catalysed by ketol-acid reductoisomerase: Veis_1747.
(9) (R)-2,3-Dihydroxy-3-methylpentanoate <=> (S)-3-Methyl-2-oxopentanoic acid. (R)-2,3-Dihydroxy-3-methylpentanoate <=> (S)-3-Methyl-2-oxopentanoic acid + H2O (R05070, EC 4.2.1.9). Catalysed by dihydroxy-acid dehydratase: Veis_3222, Veis_4523.
(10) (S)-3-Methyl-2-oxopentanoic acid <=> L-Isoleucine. L-Isoleucine + 2-Oxoglutarate <=> (S)-3-Methyl-2-oxopentanoic acid + L-Glutamate (R02199, EC 2.6.1.42). Catalysed by branched-chain amino acid aminotransferase: Veis_2475.

[Reaction sequence 7]
(1) 5-Phospho-alpha-D-ribose 1-diphosphate + L-Glutamine <=> 5-Phosphoribosylamine. 5-Phosphoribosylamine + Diphosphate + L-Glutamate <=> L-Glutamine + 5-Phospho-alpha-D-ribose 1-diphosphate + H2O (R01072, EC 2.4.2.14). Catalysed by amidophosphoribosyltransferase: Veis_3371.
(2) 5-Phosphoribosylamine <=> 5'-Phosphoribosylglycinamide. ATP + 5-Phosphoribosylamine + Glycine <=> ADP + Orthophosphate + 5'-Phosphoribosylglycinamide (R04144, EC 6.3.4.13). Catalysed by phosphoribosylamine---glycine ligase: Veis_4239.
(3) 5'-Phosphoribosylglycinamide <=> 5'-Phosphoribosyl-N-formylglycinamide. 10-Formyltetrahydrofolate + 5'-Phosphoribosylglycinamide <=> Tetrahydrofolate + 5'-Phosphoribosyl-N-formylglycinamide (R04325, EC 2.1.2.2). Catalysed by phosphoribosylglycinamide formyltransferase 1: Veis_2101.
(4) 5'-Phosphoribosyl-N-formylglycinamide <=> 2-(Formamido)-N1-(5'-phosphoribosyl)acetamidine. ATP + 5'-Phosphoribosyl-N-formylglycinamide + L-Glutamine + H2O <=> ADP + Orthophosphate + 2-(Formamido)-N1-(5'-phosphoribosyl)acetamidine + L-Glutamate (R04463, EC 6.3.5.3). Catalysed by phosphoribosylformylglycinamidine synthase: Veis_3609.
(5) 2-(Formamido)-N1-(5'-phosphoribosyl)acetamidine <=> Aminoimidazole ribotide. ATP + 2-(Formamido)-N1-(5'-phosphoribosyl)acetamidine <=> ADP + Orthophosphate + Aminoimidazole ribotide (R04208, EC 6.3.3.1). Catalysed by phosphoribosylformylglycinamidine cyclo-ligase: Veis_1772.
(6) Aminoimidazole ribotide <=> 5-Carboxyamino-1-(5-phospho-D-ribosyl)imidazole. ATP + Aminoimidazole ribotide + HCO3- <=> ADP + Orthophosphate + 5-Carboxyamino-1-(5-phospho-D-ribosyl)imidazole (R07404, EC 6.3.4.18). Catalysed by 5-(carboxyamino)imidazole ribonucleotide synthase: Veis_1545.
(7) 5-Carboxyamino-1-(5-phospho-D-ribosyl)imidazole <=> 1-(5-Phospho-D-ribosyl)-5-amino-4-imidazolecarboxylate (R07405, EC 5.4.99.18). Catalysed by 5-(carboxyamino)imidazole ribonucleotide mutase: Veis_1546.
(8) 1-(5-Phospho-D-ribosyl)-5-amino-4-imidazolecarboxylate <=> 1-(5'-Phosphoribosyl)-5-amino-4-(N-succinocarboxamide)-imidazole. ATP + 1-(5-Phospho-D-ribosyl)-5-amino-4-imidazolecarboxylate + L-Aspartate <=> ADP + Orthophosphate + 1-(5'-Phosphoribosyl)-5-amino-4-(N-succinocarboxamide)-imidazole (R04591, EC 6.3.2.6). Catalysed by phosphoribosylaminoimidazole-succinocarboxamide synthase: Veis_1549.
(9) 1-(5'-Phosphoribosyl)-5-amino-4-(N-succinocarboxamide)-imidazole <=> 1-(5'-Phosphoribosyl)-5-amino-4-imidazolecarboxamide. 1-(5'-Phosphoribosyl)-5-amino-4-(N-succinocarboxamide)-imidazole <=> Fumarate + 1-(5'-Phosphoribosyl)-5-amino-4-imidazolecarboxamide (R04559, EC 4.3.2.2). Catalysed by adenylosuccinate lyase: Veis_1158.
(10) 1-(5'-Phosphoribosyl)-5-amino-4-imidazolecarboxamide <=> 1-(5'-Phosphoribosyl)-5-formamido-4-imidazolecarboxamide. 10-Formyltetrahydrofolate + 1-(5'-Phosphoribosyl)-5-amino-4-imidazolecarboxamide <=> Tetrahydrofolate + 1-(5'-Phosphoribosyl)-5-formamido-4-imidazolecarboxamide (R04560, EC 2.1.2.3). Catalysed by phosphoribosylaminoimidazolecarboxamide formyltransferase / IMP cyclohydrolase: Veis_3025.
(11) 1-(5'-Phosphoribosyl)-5-formamido-4-imidazolecarboxamide <=> IMP. IMP + H2O <=> 1-(5'-Phosphoribosyl)-5-formamido-4-imidazolecarboxamide (R01127, EC 3.5.4.10). Catalysed by phosphoribosylaminoimidazolecarboxamide formyltransferase / IMP cyclohydrolase: Veis_3025.

[Reaction sequence 8]
(1) L-Glutamate <=> L-Glutamyl-tRNA(Glu). tRNA(Glu) + L-Glutamate + ATP <=> L-Glutamyl-tRNA(Glu) + Diphosphate + AMP (R05578, EC 6.1.1.17). Catalysed by glutamyl-tRNA synthetase: Veis_3370.
(2) L-Glutamyl-tRNA(Glu) <=> (S)-4-Amino-5-oxopentanoate. L-Glutamyl-tRNA(Glu) + NADPH + H+ <=> (S)-4-Amino-5-oxopentanoate + tRNA(Glu) + NADP+ (R04109, EC 1.2.1.70). Catalysed by glutamyl-tRNA reductase: Veis_1553.
(3) (S)-4-Amino-5-oxopentanoate <=> 5-Aminolevulinate. 5-Aminolevulinate <=> (S)-4-Amino-5-oxopentanoate (R02272, EC 5.4.3.8). Catalysed by glutamate-1-semialdehyde 2,1-aminomutase: Veis_3024, Veis_4123.
(4) 5-Aminolevulinate <=> Porphobilinogen. 2 5-Aminolevulinate <=> Porphobilinogen + 2 H2O (R00036, EC 4.2.1.24). Catalysed by porphobilinogen synthase: Veis_0388.
(5) Porphobilinogen <=> Hydroxymethylbilane. 4 Porphobilinogen + H2O <=> Hydroxymethylbilane + 4 Ammonia (R00084, EC 2.5.1.61). Catalysed by hydroxymethylbilane synthase: Veis_1040.
(6) Hydroxymethylbilane <=> Uroporphyrinogen III. Hydroxymethylbilane <=> Uroporphyrinogen III + H2O (R03165, EC 4.2.1.75). Catalysed by uroporphyrinogen-III synthase: Veis_1039.
(7) Uroporphyrinogen III <=> Coproporphyrinogen III. Uroporphyrinogen III <=> Coproporphyrinogen III + 4 CO2 (R03197, EC 4.1.1.37). Catalysed by uroporphyrinogen decarboxylase: Veis_0010.
(8) Coproporphyrinogen III <=> Protoporphyrinogen IX. Coproporphyrinogen III + Oxygen <=> Protoporphyrinogen IX + 2 CO2 + 2 H2O (R03220, EC 1.3.3.3). Catalysed by coproporphyrinogen III oxidase: Veis_4240. Alternatively: Coproporphyrinogen III + 2 S-Adenosyl-L-methionine <=> Protoporphyrinogen IX + 2 CO2 + 2 L-Methionine + 2 5'-Deoxyadenosine (R06895, EC 1.3.98.3). Catalysed by oxygen-independent coproporphyrinogen III oxidase: Veis_1162.
(9) Protoporphyrinogen IX <=> Protoporphyrin. Protoporphyrinogen IX + 3 Acceptor <=> Protoporphyrin + 3 Reduced acceptor (R12605, EC 1.3.99.-). Catalysed by protoporphyrinogen IX oxidase: Veis_0381.
(10) Protoporphyrin <=> Heme. Protoporphyrin + Fe2+ <=> Heme + 2 H+ (R00310, EC 4.98.1.1). Catalysed by protoporphyrin/coproporphyrin ferrochelatase: Veis_1574.

[Reaction sequence 9]
(1) L-Aspartate <=> 4-Phospho-L-aspartate. ATP + L-Aspartate <=> ADP + 4-Phospho-L-aspartate (R00480, EC 2.7.2.4). Catalysed by aspartate kinase: Veis_4940.
(2) 4-Phospho-L-aspartate <=> L-Aspartate 4-semialdehyde. L-Aspartate 4-semialdehyde + Orthophosphate + NADP+ <=> 4-Phospho-L-aspartate + NADPH + H+ (R02291, EC 1.2.1.11). Catalysed by aspartate-semialdehyde dehydrogenase: Veis_4872.
(3) L-Aspartate 4-semialdehyde <=> (2S,4S)-4-Hydroxy-2,3,4,5-tetrahydrodipicolinate. L-Aspartate 4-semialdehyde + Pyruvate <=> (2S,4S)-4-Hydroxy-2,3,4,5-tetrahydrodipicolinate + H2O (R10147, EC 4.3.3.7). Catalysed by 4-hydroxy-tetrahydrodipicolinate synthase: Veis_0722, Veis_1200, Veis_2368, Veis_2739, Veis_4113, Veis_4686.
(4) (2S,4S)-4-Hydroxy-2,3,4,5-tetrahydrodipicolinate <=> 2,3,4,5-Tetrahydrodipicolinate. 2,3,4,5-Tetrahydrodipicolinate + NAD+ + H2O <=> (2S,4S)-4-Hydroxy-2,3,4,5-tetrahydrodipicolinate + NADH + H+ (R04198, EC 1.17.1.8). Catalysed by 4-hydroxy-tetrahydrodipicolinate reductase: Veis_1070. Alternatively: 2,3,4,5-Tetrahydrodipicolinate + NADP+ + H2O <=> (2S,4S)-4-Hydroxy-2,3,4,5-tetrahydrodipicolinate + NADPH + H+ (R04199, EC 1.17.1.8). Catalysed by 4-hydroxy-tetrahydrodipicolinate reductase: Veis_1070.
(5) 2,3,4,5-Tetrahydrodipicolinate <=> N-Succinyl-2-L-amino-6-oxoheptanedioate. Succinyl-CoA + 2,3,4,5-Tetrahydrodipicolinate + H2O <=> CoA + N-Succinyl-2-L-amino-6-oxoheptanedioate (R04365, EC 2.3.1.117). Catalysed by 2,3,4,5-tetrahydropyridine-2,6-dicarboxylate N-succinyltransferase: Veis_0275.
(6) N-Succinyl-2-L-amino-6-oxoheptanedioate <=> N-Succinyl-LL-2,6-diaminoheptanedioate. N-Succinyl-LL-2,6-diaminoheptanedioate + 2-Oxoglutarate <=> N-Succinyl-2-L-amino-6-oxoheptanedioate + L-Glutamate (R04475, EC 2.6.1.17). Catalysed by acetylornithine/N-succinyldiaminopimelate aminotransferase: Veis_1901; N-succinyldiaminopimelate aminotransferase: Veis_0274.
(7) N-Succinyl-LL-2,6-diaminoheptanedioate <=> LL-2,6-Diaminoheptanedioate. N-Succinyl-LL-2,6-diaminoheptanedioate + H2O <=> Succinate + LL-2,6-Diaminoheptanedioate (R02734, EC 3.5.1.18). Catalysed by succinyl-diaminopimelate desuccinylase: Veis_0277, Veis_0720.
(8) LL-2,6-Diaminoheptanedioate <=> meso-2,6-Diaminoheptanedioate (R02735, EC 5.1.1.7). Catalysed by diaminopimelate epimerase: Veis_4553.
(9) meso-2,6-Diaminoheptanedioate <=> L-Lysine. meso-2,6-Diaminoheptanedioate <=> L-Lysine + CO2 (R00451, EC 4.1.1.20). Catalysed by diaminopimelate decarboxylase: Veis_4766.

[Reaction sequence 10]
(1) GTP <=> 2,5-Diamino-6-(5-phospho-D-ribosylamino)pyrimidin-4(3H)-one. GTP + 4 H2O <=> Formate + 2,5-Diamino-6-(5-phospho-D-ribosylamino)pyrimidin-4(3H)-one + 2 Orthophosphate (R00425, EC 3.5.4.25). Catalysed by 3,4-dihydroxy 2-butanone 4-phosphate synthase / GTP cyclohydrolase II: Veis_4791.
(2) 2,5-Diamino-6-(5-phospho-D-ribosylamino)pyrimidin-4(3H)-one <=> 5-Amino-6-(5'-phosphoribosylamino)uracil. 2,5-Diamino-6-(5-phospho-D-ribosylamino)pyrimidin-4(3H)-one + H2O <=> 5-Amino-6-(5'-phosphoribosylamino)uracil + Ammonia (R03459, EC 3.5.4.26). Catalysed by diaminohydroxyphosphoribosylaminopyrimidine deaminase / 5-amino-6-(5-phosphoribosylamino)uracil reductase: Veis_2821.
(3) 5-Amino-6-(5'-phosphoribosylamino)uracil <=> 5-Amino-6-(5'-phospho-D-ribitylamino)uracil. 5-Amino-6-(5'-phospho-D-ribitylamino)uracil + NADP+ <=> 5-Amino-6-(5'-phosphoribosylamino)uracil + NADPH + H+ (R03458, EC 1.1.1.193). Catalysed by diaminohydroxyphosphoribosylaminopyrimidine deaminase / 5-amino-6-(5-phosphoribosylamino)uracil reductase: Veis_2821.
(4) 5-Amino-6-(5'-phospho-D-ribitylamino)uracil <=> 5-Amino-6-(1-D-ribitylamino)uracil. 5-Amino-6-(5'-phospho-D-ribitylamino)uracil + H2O <=> 5-Amino-6-(1-D-ribitylamino)uracil + Orthophosphate (R07280, EC 3.1.3.104). Catalysed by FMN hydrolase / 5-amino-6-(5-phospho-D-ribitylamino)uracil phosphatase: Veis_1575.
(5) New starting compound: D-Ribulose 5-phosphate <=> L-3,4-Dihydroxybutan-2-one 4-phosphate. D-Ribulose 5-phosphate <=> L-3,4-Dihydroxybutan-2-one 4-phosphate + Formate (R07281, EC 4.1.99.12). Catalysed by 3,4-dihydroxy 2-butanone 4-phosphate synthase / GTP cyclohydrolase II: Veis_4791.
(6) 5-Amino-6-(1-D-ribitylamino)uracil + L-3,4-Dihydroxybutan-2-one 4-phosphate <=> 6,7-Dimethyl-8-(D-ribityl)lumazine. 5-Amino-6-(1-D-ribitylamino)uracil + L-3,4-Dihydroxybutan-2-one 4-phosphate <=> 6,7-Dimethyl-8-(D-ribityl)lumazine + 2 H2O + Orthophosphate (R04457, EC 2.5.1.78). Catalysed by 6,7-dimethyl-8-ribityllumazine synthase: Veis_4792.
(7) 6,7-Dimethyl-8-(D-ribityl)lumazine <=> Riboflavin. 2 6,7-Dimethyl-8-(D-ribityl)lumazine <=> Riboflavin + 5-Amino-6-(1-D-ribitylamino)uracil (R00066, EC 2.5.1.9). Catalysed by riboflavin synthase: Veis_4434.
(8) Riboflavin <=> FMN. ATP + Riboflavin <=> ADP + FMN (R00549, EC 2.7.1.26). Catalysed by riboflavin kinase / FMN adenylyltransferase: Veis_2108.
(9) FMN <=> FAD. ATP + FMN <=> Diphosphate + FAD (R00161, EC 2.7.7.2). Catalysed by riboflavin kinase / FMN adenylyltransferase: Veis_2108.

[Reaction sequence 11 (genes listed for only part of it)]
(1) 5-Phospho-alpha-D-ribose 1-diphosphate <=> 1-(5-Phospho-D-ribosyl)-ATP. 1-(5-Phospho-D-ribosyl)-ATP + Diphosphate <=> ATP + 5-Phospho-alpha-D-ribose 1-diphosphate (R01071, EC 2.4.2.17). Catalysed by ATP phosphoribosyltransferase: Veis_4452; ATP phosphoribosyltransferase regulatory subunit: Veis_3163.
(2) 1-(5-Phospho-D-ribosyl)-ATP <=> Phosphoribosyl-AMP. 1-(5-Phospho-D-ribosyl)-ATP + H2O <=> Phosphoribosyl-AMP + Diphosphate (R04035, EC 3.6.1.31). Catalysed by phosphoribosyl-ATP pyrophosphohydrolase: Veis_0704.
(3) Phosphoribosyl-AMP <=> 5-(5-Phospho-D-ribosylaminoformimino)-1-(5-phosphoribosyl)-imidazole-4-carboxamide. Phosphoribosyl-AMP + H2O <=> 5-(5-Phospho-D-ribosylaminoformimino)-1-(5-phosphoribosyl)-imidazole-4-carboxamide (R04037, EC 3.5.4.19). Catalysed by phosphoribosyl-AMP cyclohydrolase: Veis_0705.
(4) 5-(5-Phospho-D-ribosylaminoformimino)-1-(5-phosphoribosyl)-imidazole-4-carboxamide <=> N-(5'-Phospho-D-1'-ribulosylformimino)-5-amino-1-(5''-phospho-D-ribosyl)-4-imidazolecarboxamide (R04640, EC 5.3.1.16). Catalysed by phosphoribosylformimino-5-aminoimidazole carboxamide ribotide isomerase: Veis_4377.
(5) N-(5'-Phospho-D-1'-ribulosylformimino)-5-amino-1-(5''-phospho-D-ribosyl)-4-imidazolecarboxamide <=> D-erythro-1-(Imidazol-4-yl)glycerol 3-phosphate. N-(5'-Phospho-D-1'-ribulosylformimino)-5-amino-1-(5''-phospho-D-ribosyl)-4-imidazolecarboxamide + L-Glutamine <=> D-erythro-1-(Imidazol-4-yl)glycerol 3-phosphate + 1-(5'-Phosphoribosyl)-5-amino-4-imidazolecarboxamide + L-Glutamate (R04558, EC 4.3.2.10). Catalysed by imidazole glycerol-phosphate synthase subunit HisF: Veis_4378, Veis_4860; imidazole glycerol-phosphate synthase subunit HisH: Veis_4376, Veis_4861.
(6) D-erythro-1-(Imidazol-4-yl)glycerol 3-phosphate <=> 3-(Imidazol-4-yl)-2-oxopropyl phosphate. D-erythro-1-(Imidazol-4-yl)glycerol 3-phosphate <=> 3-(Imidazol-4-yl)-2-oxopropyl phosphate + H2O (R03457, EC 4.2.1.19). Catalysed by imidazoleglycerol-phosphate dehydratase: Veis_4375.
(7) 3-(Imidazol-4-yl)-2-oxopropyl phosphate <=> L-Histidinol phosphate. L-Histidinol phosphate + 2-Oxoglutarate <=> 3-(Imidazol-4-yl)-2-oxopropyl phosphate + L-Glutamate (R03243, EC 2.6.1.9). Catalysed by histidinol-phosphate aminotransferase: Veis_4374.
(8) L-Histidinol phosphate <=> L-Histidinol. Reaction R03013. No gene is listed for this step.
(9) L-Histidinol <=> L-Histidinal. L-Histidinol + NAD+ <=> L-Histidinal + NADH + H+ (R03012, EC 1.1.1.23). Catalysed by histidinol dehydrogenase: Veis_0208.
(10) L-Histidinal <=> L-Histidine. L-Histidinal + H2O + NAD+ <=> L-Histidine + NADH + H+ (R01163, EC 1.1.1.23). Catalysed by histidinol dehydrogenase: Veis_0208.

[Reaction sequence 12]
(1) ADP <=> dADP. dADP + Thioredoxin disulfide + H2O <=> Thioredoxin + ADP (R02017, EC 1.17.4.1). Catalysed by ribonucleoside-diphosphate reductase alpha chain: Veis_1496, Veis_5007; ribonucleoside-diphosphate reductase beta chain: Veis_1495.
(2) dADP <=> dATP. ATP + dADP <=> ADP + dATP (R01137, EC 2.7.4.6). Catalysed by nucleoside-diphosphate kinase: Veis_0084.
(3) New starting compound: GDP <=> dGDP. dGDP + Thioredoxin disulfide + H2O <=> GDP + Thioredoxin (R02019, EC 1.17.4.1). Catalysed by ribonucleoside-diphosphate reductase alpha chain: Veis_1496, Veis_5007; ribonucleoside-diphosphate reductase beta chain: Veis_1495.
(4) dGDP <=> dGTP. ATP + dGDP <=> ADP + dGTP (R01857, EC 2.7.4.6). Catalysed by nucleoside-diphosphate kinase: Veis_0084.
(5) New starting compound: CDP <=> dCDP. dCDP + Thioredoxin disulfide + H2O <=> Thioredoxin + CDP (R02024, EC 1.17.4.1). Catalysed by ribonucleoside-diphosphate reductase alpha chain: Veis_1496, Veis_5007; ribonucleoside-diphosphate reductase beta chain: Veis_1495.
(6) dCDP <=> dCTP. ATP + dCDP <=> ADP + dCTP (R02326, EC 2.7.4.6). Catalysed by nucleoside-diphosphate kinase: Veis_0084.
(7) New starting compound: UDP <=> dUDP. dUDP + Thioredoxin disulfide + H2O <=> Thioredoxin + UDP (R02018, EC 1.17.4.1). Catalysed by ribonucleoside-diphosphate reductase alpha chain: Veis_1496, Veis_5007; ribonucleoside-diphosphate reductase beta chain: Veis_1495.
(8) dUDP <=> dUTP. ATP + dUDP <=> ADP + dUTP (R02331, EC 2.7.4.6). Catalysed by nucleoside-diphosphate kinase: Veis_0084.

[Reaction sequence 13]
(1) GTP <=> Formamidopyrimidine nucleoside triphosphate. Reaction R00428 (Veis_1329), as in step 1 of reaction sequence 4.
(2) Formamidopyrimidine nucleoside triphosphate <=> 2,5-Diaminopyrimidine nucleoside triphosphate. Reaction R05046 (Veis_1329), as in step 2 of reaction sequence 4.
(3) 2,5-Diaminopyrimidine nucleoside triphosphate <=> 2,5-Diamino-6-(5'-triphosphoryl-3',4'-trihydroxy-2'-oxopentyl)-amino-4-oxopyrimidine. Reaction R05048 (Veis_1329), as in step 3 of reaction sequence 4.
(4) 2,5-Diamino-6-(5'-triphosphoryl-3',4'-trihydroxy-2'-oxopentyl)-amino-4-oxopyrimidine <=> 7,8-Dihydroneopterin 3'-triphosphate. Reaction R04639 (Veis_1329), as in step 4 of reaction sequence 4.
(5) 7,8-Dihydroneopterin 3'-triphosphate <=> 6-Carboxy-5,6,7,8-tetrahydropterin. 7,8-Dihydroneopterin 3'-triphosphate + H2O <=> 6-Carboxy-5,6,7,8-tetrahydropterin + Acetaldehyde + Triphosphate (R09959, EC 4.1.2.50). Catalysed by 6-pyruvoyltetrahydropterin/6-carboxytetrahydropterin synthase: Veis_1235.
(6) 6-Carboxy-5,6,7,8-tetrahydropterin <=> 7-Carboxy-7-carbaguanine. 6-Carboxy-5,6,7,8-tetrahydropterin <=> 7-Carboxy-7-carbaguanine + Ammonia (R10002, EC 4.3.99.3). Catalysed by 7-carboxy-7-deazaguanine synthase: Veis_1081.
(7) 7-Carboxy-7-carbaguanine <=> 7-Cyano-7-carbaguanine. 2 ATP + Ammonia + 7-Carboxy-7-carbaguanine <=> 2 AMP + 2 Diphosphate + 7-Cyano-7-carbaguanine (R09978, EC 6.3.4.20). Catalysed by 7-cyano-7-deazaguanine synthase: Veis_4986.
(8) 7-Cyano-7-carbaguanine <=> 7-Aminomethyl-7-carbaguanine. 7-Aminomethyl-7-carbaguanine + 2 NADP+ <=> 7-Cyano-7-carbaguanine + 2 NADPH + 2 H+ (R07605, EC 1.7.1.13). Catalysed by 7-cyano-7-deazaguanine reductase: Veis_4790.

[Reaction sequence 14]
(1) Phosphoenolpyruvate + D-Erythrose 4-phosphate <=> 2-Dehydro-3-deoxy-D-arabino-heptonate 7-phosphate. Phosphoenolpyruvate + D-Erythrose 4-phosphate + H2O <=> 2-Dehydro-3-deoxy-D-arabino-heptonate 7-phosphate + Orthophosphate (R01826, EC 2.5.1.54). Catalysed by 3-deoxy-7-phosphoheptulonate synthase: Veis_2189.
(2) 2-Dehydro-3-deoxy-D-arabino-heptonate 7-phosphate <=> 3-Dehydroquinate. 2-Dehydro-3-deoxy-D-arabino-heptonate 7-phosphate <=> 3-Dehydroquinate + Orthophosphate (R03083, EC 4.2.3.4). Catalysed by 3-dehydroquinate synthase: Veis_0016.
(3) 3-Dehydroquinate <=> 3-Dehydroshikimate. 3-Dehydroquinate <=> 3-Dehydroshikimate + H2O (R03084, EC 4.2.1.10). Catalysed by 3-dehydroquinate dehydratase II: Veis_2299.
(4) 3-Dehydroshikimate <=> Shikimate. Shikimate + NADP+ <=> 3-Dehydroshikimate + NADPH + H+ (R02413, EC 1.1.1.25). Catalysed by shikimate dehydrogenase: Veis_2197.
(5) Shikimate <=> Shikimate 3-phosphate. ATP + Shikimate <=> ADP + Shikimate 3-phosphate (R02412, EC 2.7.1.71). Catalysed by shikimate kinase: Veis_0013.
(6) Shikimate 3-phosphate <=> 5-O-(1-Carboxyvinyl)-3-phosphoshikimate. Phosphoenolpyruvate + Shikimate 3-phosphate <=> Orthophosphate + 5-O-(1-Carboxyvinyl)-3-phosphoshikimate (R03460, EC 2.5.1.19). Catalysed by 3-phosphoshikimate 1-carboxyvinyltransferase: Veis_3123.
(7) 5-O-(1-Carboxyvinyl)-3-phosphoshikimate <=> Chorismate. 5-O-(1-Carboxyvinyl)-3-phosphoshikimate <=> Chorismate + Orthophosphate (R01714, EC 4.2.3.5). Catalysed by chorismate synthase: Veis_2580.

[Reaction sequence 15]
(1) Betaine <=> N,N-Dimethylglycine. Betaine + NADH + H+ + Oxygen <=> N,N-Dimethylglycine + NAD+ + Formaldehyde + H2O (R13016, EC 1.14.13.251). Catalysed by glycine betaine monooxygenase A: Veis_4057; glycine betaine monooxygenase B: Veis_4058.
(2) N,N-Dimethylglycine <=> Sarcosine. N,N-Dimethylglycine + 2 Oxidized ferredoxin + H2O <=> Sarcosine + Formaldehyde + 2 Reduced ferredoxin + 2 H+ (R13028, EC 1.5.7.3). Catalysed by N,N-dimethylglycine/sarcosine dehydrogenase: Veis_4053; N,N-dimethylglycine/sarcosine dehydrogenase ferredoxin subunit: Veis_4054; N,N-dimethylglycine/sarcosine catabolism electron transfer flavoprotein subunit alpha: Veis_4055; N,N-dimethylglycine/sarcosine catabolism electron transfer flavoprotein subunit beta: Veis_4056.
(3) Sarcosine <=> Glycine. Sarcosine + H2O + Oxygen <=> Glycine + Formaldehyde + Hydrogen peroxide (R00610, EC 1.5.3.1). Catalysed by sarcosine oxidase, subunit alpha: Veis_4048; sarcosine oxidase, subunit beta: Veis_4046; sarcosine oxidase, subunit delta: Veis_4047; sarcosine oxidase, subunit gamma: Veis_4049. Alternatively: Sarcosine + Tetrahydrofolate + Oxygen <=> Glycine + 5,10-Methylenetetrahydrofolate + Hydrogen peroxide (R12967, EC 1.5.3.24). Catalysed by sarcosine oxidase, subunit alpha: Veis_4048; sarcosine oxidase, subunit beta: Veis_4046; sarcosine oxidase, subunit delta: Veis_4047; sarcosine oxidase, subunit gamma: Veis_4049. Alternatively: Sarcosine + 2 Oxidized ferredoxin + H2O <=> Glycine + Formaldehyde + 2 Reduced ferredoxin + 2 H+ (R13029, EC 1.5.7.3). Catalysed by N,N-dimethylglycine/sarcosine dehydrogenase: Veis_4053; N,N-dimethylglycine/sarcosine dehydrogenase ferredoxin subunit: Veis_4054; N,N-dimethylglycine/sarcosine catabolism electron transfer flavoprotein subunit alpha: Veis_4055; N,N-dimethylglycine/sarcosine catabolism electron transfer flavoprotein subunit beta: Veis_4056.
(4) Glycine <=> L-Serine. 5,10-Methylenetetrahydrofolate + Glycine + H2O <=> Tetrahydrofolate + L-Serine (R00945, EC 2.1.2.1). Catalysed by glycine hydroxymethyltransferase: Veis_4246.
(5) L-Serine <=> Pyruvate. L-Serine <=> Pyruvate + Ammonia (R00220, EC 4.3.1.17, 4.3.1.19). Catalysed by L-serine dehydratase: Veis_3225; threonine dehydratase: Veis_0303, Veis_2151, Veis_4911.

[Reaction sequence 16]
(1) D-Fructose 6-phosphate <=> D-Glucosamine 6-phosphate. L-Glutamine + D-Fructose 6-phosphate <=> L-Glutamate + D-Glucosamine 6-phosphate (R00768, EC 2.6.1.16). Catalysed by glutamine---fructose-6-phosphate transaminase (isomerizing): Veis_2759.
(2) D-Glucosamine 6-phosphate <=> alpha-D-Glucosamine 1-phosphate. alpha-D-Glucosamine 1-phosphate <=> D-Glucosamine 6-phosphate (R02060, EC 5.4.2.10). Catalysed by phosphoglucosamine mutase: Veis_0209.
(3) alpha-D-Glucosamine 1-phosphate <=> N-Acetyl-alpha-D-glucosamine 1-phosphate. Acetyl-CoA + alpha-D-Glucosamine 1-phosphate <=> CoA + N-Acetyl-alpha-D-glucosamine 1-phosphate (R05332, EC 2.3.1.157). Catalysed by bifunctional UDP-N-acetylglucosamine pyrophosphorylase / glucosamine-1-phosphate N-acetyltransferase: Veis_1504.
(4) N-Acetyl-alpha-D-glucosamine 1-phosphate <=> UDP-N-acetyl-alpha-D-glucosamine. UTP + N-Acetyl-alpha-D-glucosamine 1-phosphate <=> Diphosphate + UDP-N-acetyl-alpha-D-glucosamine (R00416, EC 2.7.7.23). Catalysed by bifunctional UDP-N-acetylglucosamine pyrophosphorylase / glucosamine-1-phosphate N-acetyltransferase: Veis_1504.
(5) UDP-N-acetyl-alpha-D-glucosamine <=> UDP-N-acetyl-3-(1-carboxyvinyl)-D-glucosamine. Phosphoenolpyruvate + UDP-N-acetyl-alpha-D-glucosamine <=> UDP-N-acetyl-3-(1-carboxyvinyl)-D-glucosamine + Orthophosphate (R00660, EC 2.5.1.7). Catalysed by UDP-N-acetylglucosamine 1-carboxyvinyltransferase: Veis_4453.
(6) UDP-N-acetyl-3-(1-carboxyvinyl)-D-glucosamine <=> UDP-N-acetylmuramate. UDP-N-acetylmuramate + NAD+ <=> UDP-N-acetyl-3-(1-carboxyvinyl)-D-glucosamine + NADH + H+ (R03191, EC 1.3.1.98). Catalysed by UDP-N-acetylmuramate dehydrogenase: Veis_3463. Alternatively: UDP-N-acetylmuramate + NADP+ <=> UDP-N-acetyl-3-(1-carboxyvinyl)-D-glucosamine + NADPH + H+ (R03192, EC 1.3.1.98). Catalysed by UDP-N-acetylmuramate dehydrogenase: Veis_3463.

[Reaction sequence 17 (genes listed for only part of it)]
(1) Oxaloacetate + Propanoyl-CoA <=> 2-Methylcitrate. 2-Methylcitrate + CoA <=> Propanoyl-CoA + Oxaloacetate + H2O (R00931, EC 2.3.3.5). Catalysed by 2-methylcitrate synthase: Veis_4451.
(2) 2-Methylcitrate <=> 2-Methyl-trans-aconitate. Reaction R11263. No gene is listed for this step.
(3) 2-Methyl-trans-aconitate <=> (Z)-But-2-ene-1,2,3-tricarboxylate. Reaction R11264. No gene is listed for this step.
Alternative to steps 2-3: 2-Methylcitrate <=> (Z)-But-2-ene-1,2,3-tricarboxylate. 2-Methylcitrate <=> (Z)-But-2-ene-1,2,3-tricarboxylate + H2O (R04424, EC 4.2.1.79). Catalysed by 2-methylcitrate dehydratase: Veis_0651.
(4) (Z)-But-2-ene-1,2,3-tricarboxylate <=> (2S,3R)-3-Hydroxybutane-1,2,3-tricarboxylate. (2S,3R)-3-Hydroxybutane-1,2,3-tricarboxylate <=> (Z)-But-2-ene-1,2,3-tricarboxylate + H2O (R04425, EC 4.2.1.99). Catalysed by aconitate hydratase 2 / 2-methylisocitrate dehydratase: Veis_4358; aconitate hydratase A / 2-methylisocitrate dehydratase: Veis_1342.
(5) (2S,3R)-3-Hydroxybutane-1,2,3-tricarboxylate <=> Succinate. (2S,3R)-3-Hydroxybutane-1,2,3-tricarboxylate <=> Pyruvate + Succinate (R00409, EC 4.1.3.30). Catalysed by isocitrate/methylisocitrate lyase: Veis_3088; methylisocitrate lyase: Veis_0650.
(6) Succinate <=> Fumarate. Reaction R02164 (Veis_4352, Veis_4351, Veis_4354, Veis_4353, Veis_2512, Veis_2515, Veis_2514, Veis_2513), as in step 8 of reaction sequence 5.
(7) Fumarate <=> (S)-Malate. Reaction R01082 (Veis_3214, Veis_3057, Veis_3058, Veis_3215, Veis_4596), as in step 9 of reaction sequence 5.
(8) (S)-Malate <=> Oxaloacetate. Reaction R00342 (Veis_4356), as in step 10 of reaction sequence 5.

[Reaction sequence 18]
(1) Chorismate <=> Anthranilate. Chorismate + Ammonia <=> Anthranilate + Pyruvate + H2O (R00985, EC 4.1.3.27). Catalysed by anthranilate synthase component I: Veis_1212; anthranilate synthase component II: Veis_1211, Veis_1591. Alternatively: Chorismate + L-Glutamine <=> Anthranilate + Pyruvate + L-Glutamate (R00986, EC 4.1.3.27). Catalysed by anthranilate synthase component I: Veis_1212; anthranilate synthase component II: Veis_1211, Veis_1591.
(2) Anthranilate <=> N-(5-Phospho-D-ribosyl)anthranilate. N-(5-Phospho-D-ribosyl)anthranilate + Diphosphate <=> Anthranilate + 5-Phospho-alpha-D-ribose 1-diphosphate (R01073, EC 2.4.2.18). Catalysed by anthranilate phosphoribosyltransferase: Veis_1210.
(3) N-(5-Phospho-D-ribosyl)anthranilate <=> 1-(2-Carboxyphenylamino)-1-deoxy-D-ribulose 5-phosphate (R03509, EC 5.3.1.24). Catalysed by phosphoribosylanthranilate isomerase: Veis_4869.
(4) 1-(2-Carboxyphenylamino)-1-deoxy-D-ribulose 5-phosphate <=> Indoleglycerol phosphate. 1-(2-Carboxyphenylamino)-1-deoxy-D-ribulose 5-phosphate <=> Indoleglycerol phosphate + CO2 + H2O (R03508, EC 4.1.1.48). Catalysed by indole-3-glycerol phosphate synthase: Veis_1209.

Name of this pathway: Metabolic pathways - Verminephrobacter eiseniae
KEGG pathway vei01100
